Cardiolipin Biosynthesis CL(22:5(7Z,10Z,13Z,16Z,19Z)/16:0/22:5(7Z,10Z,13Z,16Z,19Z)/16:0) (SMP0080236, PW081252)

Organism: Bos taurus
Category: Metabolic

Description:
Cardiolipin (CL) is an important component of the inner mitochondrial membrane where it constitutes about 20% of the total lipid composition. It is essential for the optimal function of numerous enzymes that are involved in mitochondrial energy metabolism. (Wikipedia) Cardiolipin biosynthesis occurs mainly in the mitochondria, but there also exists an alternative synthesis route for CDP-diacylglycerol that takes place in the endoplasmic reticulum. This second route may supplement this pathway. All membrane-localized enzymes are coloured dark green in the image. First, dihydroxyacetone phosphate (or glycerone phosphate) from glycolysis is used by the cytosolic enzyme glycerol-3-phosphate dehydrogenase [NAD(+)] to synthesize sn-glycerol 3-phosphate. Second, the mitochondrial outer membrane enzyme glycerol-3-phosphate acyltransferase esterifies an acyl-group to the sn-1 position of sn-glycerol 3-phosphate to form 1-acyl-sn-glycerol 3-phosphate (lysophosphatidic acid or LPA). Third, the enzyme 1-acyl-sn-glycerol-3-phosphate acyltransferase converts LPA into phosphatidic acid (PA or 1,2-diacyl-sn-glycerol 3-phosphate) by esterifying an acyl-group to the sn-2 position of the glycerol backbone. PA is then transferred to the inner mitochondrial membrane to continue cardiolipin synthesis. Fourth, magnesium-dependent phosphatidate cytidylyltransferase catalyzes the conversion of PA into CDP-diacylglycerol. Fifth, CDP-diacylglycerol--glycerol-3-phosphate 3-phosphatidyltransferase synthesizes phosphatidylglycerophosphate (PGP). Sixth, phosphatidylglycerophosphatase and protein-tyrosine phosphatase dephosphorylates PGP to form phosphatidylglycerol (PG). Last, cardiolipin synthase catalyzes the synthesis of cardiolipin by transferring a phosphatidyl group from a second CDP-diacylglycerol to PG. It requires a divalent metal cation cofactor.

Proteins:
Glycerol-3-phosphate dehydrogenase [NAD(+)], cytoplasmic (GPD1, Q5EA88); Phosphatidate cytidylyltransferase 2 (CDS2, A0JNC1); Dihydroxyacetone phosphate acyltransferase (GNPAT, A4IF87); CDP-diacylglycerol--glycerol-3-phosphate 3-phosphatidyltransferase, mitochondrial (PGS1, Q2KJ28); CRLS1 protein (CRLS1, A5PJS7); Protein tyrosine phosphatase, mitochondrial 1 (PTPMT1, Q2NKZ7); 1-acyl-sn-glycerol-3-phosphate acyltransferase delta (AGPAT4, Q5E9R2)

Metabolites:
CDP-DG(22:5(7Z,10Z,13Z,16Z,19Z)/16:0); CL(22:5(7Z,10Z,13Z,16Z,19Z)/16:0/22:5(7Z,10Z,13Z,16Z,19Z)/16:0); Clupanodonoyl-CoA; Coenzyme A; Cytidine monophosphate; Cytidine triphosphate; Dihydroxyacetone phosphate; Glycerol 3-phosphate; Hydrogen Ion; LPA(22:5(7Z,10Z,13Z,16Z,19Z)/0:0); NAD; NADH; PA(22:5(7Z,10Z,13Z,16Z,19Z)/16:0); PG(22:5(7Z,10Z,13Z,16Z,19Z)/16:0); PGP(22:5(7Z,10Z,13Z,16Z,19Z)/16:0); Palmityl-CoA; Phosphate; Pyrophosphate; Water

Steps:
1. NADH + Dihydroxyacetone phosphate + Hydrogen Ion => NAD + Glycerol 3-phosphate; catalyst: Glycerol-3-phosphate dehydrogenase [NAD(+)], cytoplasmic (GPD1)
2. Clupanodonoyl-CoA + Glycerol 3-phosphate => Coenzyme A + LPA(22:5(7Z,10Z,13Z,16Z,19Z)/0:0); catalyst: Dihydroxyacetone phosphate acyltransferase (GNPAT)
3. Palmityl-CoA + LPA(22:5(7Z,10Z,13Z,16Z,19Z)/0:0) => Coenzyme A + PA(22:5(7Z,10Z,13Z,16Z,19Z)/16:0); catalyst: 1-acyl-sn-glycerol-3-phosphate acyltransferase delta (AGPAT4)
4. Transport: PA(22:5(7Z,10Z,13Z,16Z,19Z)/16:0) [Mitochondrial Outer Membrane] => PA(22:5(7Z,10Z,13Z,16Z,19Z)/16:0) [Mitochondrial Inner Membrane]
5. Cytidine triphosphate + PA(22:5(7Z,10Z,13Z,16Z,19Z)/16:0) => Pyrophosphate + CDP-DG(22:5(7Z,10Z,13Z,16Z,19Z)/16:0); catalyst: Phosphatidate cytidylyltransferase 2 (CDS2); EC 2.7.7.41
6. Glycerol 3-phosphate + CDP-DG(22:5(7Z,10Z,13Z,16Z,19Z)/16:0) => Cytidine monophosphate + PGP(22:5(7Z,10Z,13Z,16Z,19Z)/16:0); catalyst: CDP-diacylglycerol--glycerol-3-phosphate 3-phosphatidyltransferase, mitochondrial (PGS1); EC 2.7.8.5
7. PGP(22:5(7Z,10Z,13Z,16Z,19Z)/16:0) + Water => PG(22:5(7Z,10Z,13Z,16Z,19Z)/16:0) + Phosphate; catalyst: Protein tyrosine phosphatase, mitochondrial 1 (PTPMT1)
8. PG(22:5(7Z,10Z,13Z,16Z,19Z)/16:0) + CDP-DG(22:5(7Z,10Z,13Z,16Z,19Z)/16:0) => Cytidine monophosphate + CL(22:5(7Z,10Z,13Z,16Z,19Z)/16:0/22:5(7Z,10Z,13Z,16Z,19Z)/16:0); catalyst: CRLS1 protein (CRLS1)

Linked pathways:
Glycolysis via Dihydroxyacetone phosphate